Glutathione metabolism in Homo sapiens
Subsystem of blankName (saracardoso/Metabolic_Models), a genome-scale metabolic model of Homo sapiens. It holds 17 reactions and 33 genes.

reaction | equation | compartment | EC | gene rule | PMID
MAR03933 | formylglutathione + H+ + NADH <-> hydroxymethylglutathione + NAD+ | cytosol | 1.1.1.284 | ADH5 | 18288723
MAR03937 | formylglutathione + H2O -> formate + GSH + H+ | cytosol | 3.1.2.12 | ESD | 18288723
MAR04116 | 2 GSH + H2O2 -> GSSG + 2 H2O | cytosol | 1.11.1.9, 1.11.1.15 | GPX7 or PRDX1 or PRDX6 or PRDX5 or GPX8 or PRDX3 or GPX4 or PRDX2 or GPX2 or GPX6 or GPX3 or GPX5 or GPX1 | 12427732, 2229017, 25178, 28781, 4209402, 6882790, 7437054 Closed in the default model.
MAR03868 | GSSG + H+ + NADH -> 2 GSH + NAD+ | cytosol | 1.8.1.7 | GSR | 10781871, 12821209, 237878, 31912, 4380255, 8981046, 9621574
MAR04175 | GSH + H2O -> cys-gly + glutamate | cytosol | 2.3.2.2, 3.4.11.4 | GGT5 or GGT1 or GGTLC2 or GGT7 or GGT2P or GGT6 or GGTLC3 | 1968061, 3511062
MAR04328 | cys-gly + H2O -> cysteine + glycine | cytosol | 3.4.11.1, 3.4.11.2 | LAP3 or NPEPPS or ANPEP | 16189153, 9751082
MAR04324 | ATP + cysteine + glutamate -> ADP + gamma-glutamyl-cysteine + H+ + Pi | cytosol | 6.3.2.2 | GCLC and GCLM | 10218110, 10978506
MAR04326 | ATP + gamma-glutamyl-cysteine + glycine -> ADP + GSH + H+ + Pi | cytosol | 6.3.2.3 | GSS | 10978506, 11080313, 2888673
MAR08769 | alanine [cytosol] + GSH [cytosol] -> (5-L-glutamyl)-L-amino acid [extracellular] + cys-gly [extracellular] | several | 2.3.2.2 | GGT5 or GGT1 or GGTLC2 or GGT7 or GGT2P or GGTLC1 or GGT6 | - Closed in the default model.
MAR08770 | (5-L-glutamyl)-L-amino acid [extracellular] -> 5-oxoproline [cytosol] + alanine [cytosol] | several | 2.3.2.4 | GGCT or GGACT | -
MAR03889 | 5-oxoproline + ATP + 2 H2O -> ADP + glutamate + H+ + Pi | cytosol | 3.5.2.9 | OPLAH | 10078874, 9516961
MAR04329 | cys-gly + H2O -> cysteine + glycine | extracellular | 3.4.11.1, 3.4.11.2 | LAP3 or NPEPPS or ANPEP | 16189153, 9751082
MAR04708 | gamma-glutamyl-cysteine -> 5-oxoproline + cysteine | cytosol | 2.3.2.4 | GGCT or GGACT | 6137189
MAR04120 | 2 GSH + H2O2 -> GSSG + 2 H2O | extracellular | 1.11.1.9, 1.11.1.15 | GPX7 or PRDX1 or PRDX6 or PRDX5 or GPX8 or PRDX3 or GPX4 or PRDX2 or GPX2 or GPX6 or GPX3 or GPX5 or GPX1 | 12427732, 2229017, 25178, 28781, 4209402, 6882790, 7437054
MAR04176 | GSH + H2O -> cys-gly + glutamate | extracellular | 2.3.2.2, 3.4.11.4 | GGT5 or GGT1 or GGTLC2 or GGT7 or GGT2P or GGT6 or GGTLC3 | 1968061, 3511062 Closed in the default model.
MAR03869 | GSSG + H+ + NADH -> 2 GSH + NAD+ | mitochondria | 1.8.1.7 | GSR | 10781871, 12821209, 237878, 31912, 4380255, 8981046, 9621574
MAR04121 | 2 GSH + H2O2 -> GSSG + 2 H2O | mitochondria | 1.11.1.9, 1.11.1.15 | GPX7 or PRDX1 or PRDX6 or PRDX5 or GPX8 or PRDX3 or GPX4 or PRDX2 or GPX2 or GPX6 or GPX3 or GPX5 or GPX1 | 12427732, 2229017, 25178, 28781, 4209402, 6882790, 7437054 Closed in the default model.